One subsystem of filtered-Reactions.tbl (DriesClose/Validation-PaRMMoSaHN), a genome-scale metabolic model of an organism or community that the file does not name: 5 reactions and 3 genes.

1. ATP:alpha-D-glucose-1-phosphate adenylyltransferase, EC 2.7.7.27
   ATP + Glucose-1-phosphate <=> PPi + ADPglucose  (cytosol)
   Genes: EABAIN_03825

2. glycogen synthase (ADPGlc), EC 2.4.1.21
   ADPglucose + glycogen(n-1) => ADP + Glycogen  (cytosol)
   Genes: EABAIN_03835

3. 1,4-alpha-glucan branching enzyme, EC 2.4.1.18
   Amylose <=> Glycogen  (cytosol)
   Genes: EABAIN_00615

4. 1,4-alpha-glucan branching enzyme (glycogen -> bglycogen), EC 2.4.1.18
   branching glycogen => Glycogen  (cytosol)
   Genes: EABAIN_00615

5. rxn90051_c0, EC 2.4.1.21
   H2O + 4 ATP + 4 Glucose-1-phosphate => 4 PPi + 4 ADP + glycogen(n-1)  (cytosol)
   Genes: EABAIN_03835

Genes: EABAIN_03825, EABAIN_00615, EABAIN_03835

Subsystem: glycogen biosynthesis I (from ADP-D-Glucose)